Pseudomonas_E_yamanorum_MAG_01_testmultiplegenomes (TheMEMOLab/SalmonMicrobialGenomeAtlas_SMGA): Benzoate degradation
Organism: an organism or community that the file does not name
10 reactions and 16 genes.
The model file names no subsystems; reactions are grouped by the subsystem or pathway that their identifiers have in BiGG, VMH, KEGG or MetaCyc, so a group may be only a fragment of its pathway.

1. 4 hydroxy 4 methyl 2 oxoglutarate pyruvate lyase pyruvate forming (R_rxn00004), EC 4.1.3.17
   ppyr ⇌ 2 Pyruvate  (cytosol)
   Genes: Pseudomonas_E_yamanorum_MAG_01__testmultiplegenomes.RAST.CDS.1932

2. 4 carboxy 4 hydroxy 2 oxoadipate oxaloacetate lyase pyruvate forming (R_rxn00255), EC 4.1.3.17
   2hobtc ⇌ Pyruvate + Oxaloacetate  (cytosol)
   Genes: Pseudomonas_E_yamanorum_MAG_01__testmultiplegenomes.RAST.CDS.1932

3. Protocatechuate oxygen 3 4 oxidoreductase decyclizing (R_rxn01192), EC 1.13.11.3
   O2 + 34dhb → 2 H+ + 3cmuc  (cytosol)
   Genes: (Pseudomonas_E_yamanorum_MAG_01__testmultiplegenomes.RAST.CDS.1267 or Pseudomonas_E_yamanorum_MAG_01__testmultiplegenomes.RAST.CDS.2389) or Pseudomonas_E_yamanorum_MAG_01__testmultiplegenomes.RAST.CDS.1268

4. 2 Carboxy 2 5 dihydro 5 oxofuran 2 acetate lyase decyclizing (R_rxn02369), EC 5.5.1.2
   2c25dho ⇌ H+ + 3cmuc  (cytosol)
   Genes: Pseudomonas_E_yamanorum_MAG_01__testmultiplegenomes.RAST.CDS.2387

5. 4 Carboxymuconolactone carboxy lyase (R_rxn02483), EC 4.1.1.44
   H+ + 2c25dho → CO2 + 5-Oxo-4,5-dihydrofuran-2-acetate  (cytosol)
   Genes: Pseudomonas_E_yamanorum_MAG_01__testmultiplegenomes.RAST.CDS.2385 or Pseudomonas_E_yamanorum_MAG_01__testmultiplegenomes.RAST.CDS.226

6. 4 carboxymethylbut 3 en 4 olide enol lactonohydrolase (R_rxn02144), EC 3.1.1.24
   H2O + 5-Oxo-4,5-dihydrofuran-2-acetate → H+ + 3-Oxoadipate  (cytosol)
   Genes: Pseudomonas_E_yamanorum_MAG_01__testmultiplegenomes.RAST.CDS.2386

7. Succinyl CoA 3 oxoadipate CoA transferase (R_rxn02143), EC 2.8.3.6
   5 H+ + Succinyl-CoA + 3-Oxoadipate ⇌ Succinate + 3-Oxoadipyl-CoA  (cytosol)
   Genes: Pseudomonas_E_yamanorum_MAG_01__testmultiplegenomes.RAST.CDS.1579 or Pseudomonas_E_yamanorum_MAG_01__testmultiplegenomes.RAST.CDS.1580 or Pseudomonas_E_yamanorum_MAG_01__testmultiplegenomes.RAST.CDS.158

8. R05621 (R_rxn03897), EC 1.14.12.10
   H+ + O2 + NADH + Benzoate → NAD+ + Cis-1,2-Dihydroxycyclohexa-3,5-diene-1-carboxylate  (cytosol)
   Genes: (Pseudomonas_E_yamanorum_MAG_01__testmultiplegenomes.RAST.CDS.1753 or Pseudomonas_E_yamanorum_MAG_01__testmultiplegenomes.RAST.CDS.2734) or Pseudomonas_E_yamanorum_MAG_01__testmultiplegenomes.RAST.CDS.1752 or Pseudomonas_E_yamanorum_MAG_01__testmultiplegenomes.RAST.CDS.1754

9. 1R 6S 1 6 dihydroxycyclohexa 2 4 diene 1 carboxylate NAD plus oxidoreductase decarboxylating (R_rxn00584), EC 1.3.1.25
   NAD+ + Cis-1,2-Dihydroxycyclohexa-3,5-diene-1-carboxylate → CO2 + NADH + Catechol  (cytosol)
   Genes: Pseudomonas_E_yamanorum_MAG_01__testmultiplegenomes.RAST.CDS.1755

10. R05622 (R_rxn03898), EC 1.14.12.10
   H+ + O2 + NADPH + Benzoate → NADP+ + Cis-1,2-Dihydroxycyclohexa-3,5-diene-1-carboxylate  (cytosol)
   Genes: (Pseudomonas_E_yamanorum_MAG_01__testmultiplegenomes.RAST.CDS.1753 or Pseudomonas_E_yamanorum_MAG_01__testmultiplegenomes.RAST.CDS.2734) or Pseudomonas_E_yamanorum_MAG_01__testmultiplegenomes.RAST.CDS.1752

Genes: Pseudomonas_E_yamanorum_MAG_01__testmultiplegenomes.RAST.CDS.1932, Pseudomonas_E_yamanorum_MAG_01__testmultiplegenomes.RAST.CDS.1755, Pseudomonas_E_yamanorum_MAG_01__testmultiplegenomes.RAST.CDS.1267, Pseudomonas_E_yamanorum_MAG_01__testmultiplegenomes.RAST.CDS.2389, Pseudomonas_E_yamanorum_MAG_01__testmultiplegenomes.RAST.CDS.1268, Pseudomonas_E_yamanorum_MAG_01__testmultiplegenomes.RAST.CDS.1579, Pseudomonas_E_yamanorum_MAG_01__testmultiplegenomes.RAST.CDS.1580, Pseudomonas_E_yamanorum_MAG_01__testmultiplegenomes.RAST.CDS.158, Pseudomonas_E_yamanorum_MAG_01__testmultiplegenomes.RAST.CDS.2386, Pseudomonas_E_yamanorum_MAG_01__testmultiplegenomes.RAST.CDS.2387, Pseudomonas_E_yamanorum_MAG_01__testmultiplegenomes.RAST.CDS.2385, Pseudomonas_E_yamanorum_MAG_01__testmultiplegenomes.RAST.CDS.226, Pseudomonas_E_yamanorum_MAG_01__testmultiplegenomes.RAST.CDS.1753, Pseudomonas_E_yamanorum_MAG_01__testmultiplegenomes.RAST.CDS.2734, Pseudomonas_E_yamanorum_MAG_01__testmultiplegenomes.RAST.CDS.1752, Pseudomonas_E_yamanorum_MAG_01__testmultiplegenomes.RAST.CDS.1754